Cyanoamino acid metabolism in Gardnerella vaginalis
Subsystem of 2702.517 (emmamglass/bacterialvaginosis_interactions), a genome-scale metabolic model of Gardnerella vaginalis. It holds 3 reactions and 2 genes.
The model file names no subsystems; reactions are grouped by the subsystem or pathway that their identifiers have in BiGG, VMH, KEGG or MetaCyc, so a group may be only a fragment of its pathway.
Gene identifiers with a prefix, such as noa:BKM31_32915, appear to be sequence matches in KEGG and can belong to other species.

1. (R)-Prunasin beta-D-glucohydrolase (rxn15343_c), EC 3.2.1.118
   H2O + (R)-Prunasin <-> Mandelonitrile + ALPHA-D-GLUCOSE  (cytosol)
   Genes: noa:BKM31_32915 or now:GBF35_11770

2. amygdalin beta-glucosidase (rxn15387_c), EC 3.2.1.117
   (R)-Prunasin + ALPHA-D-GLUCOSE <-> (R)-Amygdalin + H2O  (cytosol)
   Genes: noa:BKM31_32915 or now:GBF35_11770

3. rxn40387_c
   UDP-glucose + (R)-Prunasin <-> UDP + (R)-Amygdalin  (cytosol)